A KEGG organism pathway
Organism: Riemerella anatipestifer CH3 (Prokaryotes > Bacteria > Bacteroidota > Riemerella)
Projected from a reference pathway through KEGG orthologs, so not all of it need apply to this organism.

Reaction sequence 1
(1) D-Fructose 6-phosphate <=> D-Mannose 6-phosphate. D-Mannose 6-phosphate <=> D-Fructose 6-phosphate (R00772, EC 5.3.1.8). Catalysed by mannose-6-phosphate isomerase: M949_1363.
(2) D-Mannose 6-phosphate <=> D-Mannose 1-phosphate (R01818, EC 5.4.2.8). Catalysed by phosphomannomutase: M949_1238.
(3) D-Mannose 1-phosphate <=> GDP-mannose. GTP + D-Mannose 1-phosphate <=> Diphosphate + GDP-mannose (R00885, EC 2.7.7.13). Catalysed by mannose-1-phosphate guanylyltransferase: M949_1082.

Reaction sequence 2
(1) UDP-glucose => UDP-glucuronate. UDP-glucose + H2O + 2 NAD+ <=> UDP-glucuronate + 2 NADH + 2 H+ (R00286, EC 1.1.1.22). Catalysed by UDPglucose 6-dehydrogenase: M949_0828.
(2) UDP-glucuronate <=> UDP-D-galacturonate (R01385, EC 5.1.3.6). Catalysed by UDP-glucuronate 4-epimerase: M949_0998.

Reaction sequence 3 (genes listed for only part of it)
(1) D-Fructose 6-phosphate => D-Glucosamine 6-phosphate. L-Glutamine + D-Fructose 6-phosphate <=> L-Glutamate + D-Glucosamine 6-phosphate (R00768, EC 2.6.1.16). Catalysed by glutamine---fructose-6-phosphate transaminase (isomerizing): M949_0660.
(2) D-Glucosamine 6-phosphate <=> alpha-D-Glucosamine 1-phosphate. Reaction R02060. No gene is listed for this step.
(3) alpha-D-Glucosamine 1-phosphate => N-Acetyl-alpha-D-glucosamine 1-phosphate. Reaction R05332. No gene is listed for this step.
(4) N-Acetyl-alpha-D-glucosamine 1-phosphate => UDP-N-acetyl-alpha-D-glucosamine. Reaction R00416. No gene is listed for this step.
(5) UDP-N-acetyl-alpha-D-glucosamine => UDP-N-acetyl-3-(1-carboxyvinyl)-D-glucosamine. Phosphoenolpyruvate + UDP-N-acetyl-alpha-D-glucosamine <=> UDP-N-acetyl-3-(1-carboxyvinyl)-D-glucosamine + Orthophosphate (R00660, EC 2.5.1.7). Catalysed by UDP-N-acetylglucosamine 1-carboxyvinyltransferase: M949_1199.
(6) UDP-N-acetyl-3-(1-carboxyvinyl)-D-glucosamine => UDP-N-acetylmuramate. UDP-N-acetylmuramate + NAD+ <=> UDP-N-acetyl-3-(1-carboxyvinyl)-D-glucosamine + NADH + H+ (R03191, EC 1.3.1.98). Catalysed by UDP-N-acetylmuramate dehydrogenase: M949_1193. Alternatively: UDP-N-acetylmuramate + NADP+ <=> UDP-N-acetyl-3-(1-carboxyvinyl)-D-glucosamine + NADPH + H+ (R03192, EC 1.3.1.98). Catalysed by UDP-N-acetylmuramate dehydrogenase: M949_1193.

Reaction sequence 4 (genes listed for only part of it)
(1) 1,6-Anhydro-N-acetyl-beta-muramate => N-Acetylmuramic acid 6-phosphate. ATP + 1,6-Anhydro-N-acetyl-beta-muramate + H2O <=> ADP + N-Acetylmuramic acid 6-phosphate (R12755, EC 2.7.1.170). Catalysed by anhydro-N-acetylmuramic acid kinase: M949_0019.
(2) N-Acetylmuramic acid 6-phosphate => N-Acetylmuramate. Reaction R11785. No gene is listed for this step.
(3) N-Acetylmuramate => N-Acetylmuramic acid alpha-1-phosphate. N-Acetylmuramate + ATP <=> N-Acetylmuramic acid alpha-1-phosphate + ADP (R11024, EC 2.7.1.221). Catalysed by N-acetylmuramate 1-kinase: M949_0912.
(4) N-Acetylmuramic acid alpha-1-phosphate => UDP-N-acetylmuramate. N-Acetylmuramic acid alpha-1-phosphate + UTP <=> UDP-N-acetylmuramate + Diphosphate (R11025, EC 2.7.7.99). Catalysed by N-acetyl-alpha-D-muramate 1-phosphate uridylyltransferase: M949_1002.

Reaction sequence 5 (genes listed for only part of it)
(1) alpha-D-Glucose => alpha-D-Glucose 6-phosphate. ATP + alpha-D-Glucose <=> ADP + alpha-D-Glucose 6-phosphate (R01786, EC 2.7.1.2). Catalysed by glucokinase: M949_0763; glucokinase: M949_0988.
(2) alpha-D-Glucose 6-phosphate <=> D-Glucose 1-phosphate. D-Glucose 1-phosphate <=> alpha-D-Glucose 6-phosphate (R00959, EC 5.4.2.2). Catalysed by phosphoglucomutase: M949_1678.
(3) D-Glucose 1-phosphate <=> UDP-glucose. Reaction R00289. No gene is listed for this step.

Further reactions
UDP-glucose <=> UDP-alpha-D-galactose (R00291, EC 5.1.3.2). Catalysed by UDP-glucose 4-epimerase: M949_2071.
UDP-N-acetyl-alpha-D-glucosamine <=> UDP-N-acetyl-D-galactosamine (R00418, EC 5.1.3.7). Catalysed by UDP-N-acetylglucosamine/UDP-N-acetyl-alpha-D-glucosaminouronate 4-epimerase: M949_1595.
N-Acetyl-D-glucosamine => N-Acetyl-alpha-D-glucosamine 1-phosphate. N-Acetyl-D-glucosamine + ATP <=> N-Acetyl-alpha-D-glucosamine 1-phosphate + ADP (R08968, EC 2.7.1.162, 2.7.1.-). Catalysed by N-acetylmuramate 1-kinase: M949_0912.
Chitobiose => N-Acetyl-D-glucosamine. Chitobiose + H2O <=> 2 N-Acetyl-D-glucosamine (R00022, EC 3.2.1.52). Catalysed by beta-N-acetylhexosaminidase: M949_0863.
alpha-D-Glucose 6-phosphate <=> beta-D-Fructose 6-phosphate (R02740, EC 5.3.1.9). Catalysed by glucose-6-phosphate isomerase: M949_1589.
alpha-D-Glucose 6-phosphate <=> D-Fructose 6-phosphate (R13199, EC 5.3.1.9). Catalysed by glucose-6-phosphate isomerase: M949_1589.

Other genes on the map
M949_1164: putative oxidoreductase [K13020; EC 1.1.1.335]
M949_2070: degt/dnrj/eryc1/strs aminotransferase [K13017; EC 2.6.1.98]
M949_1597: nucleotide sugar dehydrogenase [K02474; EC 1.1.1.136, 1.1.1.-]

Name of this pathway: Amino sugar and nucleotide sugar metabolism - Riemerella anatipestifer CH3
KEGG pathway rat00520
Class: Metabolism > Glycan biosynthesis and metabolism

Modules complete in this genome
UDP-GlcA/GalA biosynthesis, UDP-Glc => UDP-GlcA => UDP-GalA (M00999)
GDP-Man biosynthesis, Fru-6P => GDP-Man (M01000)
